One subsystem of AGORA2 Escherichia coli 99 1805, a genome-scale metabolic model of Escherichia coli 99 1805, version 2.01: 18 reactions and 30 genes.

reaction | equation | compartment | EC | gene rule | PMID
N-Acetylneuraminate lyase | N-acetylneuraminate => N-acetyl-D-mannosamine + Pyruvate | cytosol | 4.1.3.3 | (WP_000224714.1 or BC69_RS19115) or (BC69_RS19115 or WP_000224714.1) | -
N-Acetyl-D-Mannosamine Kinase | N-acetyl-D-mannosamine + ATP => N-acetyl-D-mannosamine 6-phosphate(2-) + ADP + H+ | cytosol | 2.7.1.60 | BC69_RS19100 or WP_000209030.1 | -
N-acetylmannosamine 6-phosphate epimerase | N-acetyl-D-mannosamine 6-phosphate(2-) <=> N-acetyl-D-glucosamine 6-phosphate(2-) | cytosol | 5.1.3.9 | BC69_RS19105 or WP_001301938.1 | -
Phosphoacetylglucosamine Mutase | N-acetyl-D-glucosamine 6-phosphate(2-) <=> N-Acetyl-D-glucosamine 1-phosphate | cytosol | 5.4.2.3 | BC69_RS25605 or WP_000816471.1 | -
UDP-N-Acetylglucosamine Diphosphorylase | N-Acetyl-D-glucosamine 1-phosphate + H+ + UTP => Diphosphate + UDP-N-acetyl-alpha-D-glucosamine(2-) | cytosol | 2.7.7.23 | 1005436.3.4338_5_4.peg | -
UDP-N-acetylglucosamine 2-epimerase | UDP-N-acetyl-alpha-D-glucosamine(2-) <=> UDP-N-acetyl-D-mannosamine | cytosol | 5.1.3.14 | WP_000866672.1 or BC69_RS22460 | -
UDP-N-acetyl-D-mannosamine oxidoreductase | H2O + 2 NAD+ + UDP-N-acetyl-D-mannosamine => 3 H+ + 2 NADH + UDP-N-acetyl-D-mannosaminouronate | cytosol | 1.1.1.336 | BC69_RS22465 or WP_000006621.1 | -
UDP-N-acetyl-D-glucosamine 2-epimerase (Hydrolysis) | H2O + UDP-N-acetyl-alpha-D-glucosamine(2-) <=> N-acetyl-D-mannosamine + H+ + UDP | cytosol | 3.2.1.183, 5.1.3.14, 5.1.3.7 | BC69_RS22460 or WP_000866672.1 | -
N-Acetyl-D-mannosamine 6-phosphate hydrolase | N-acetyl-D-mannosamine + phosphate <=> N-acetyl-D-mannosamine 6-phosphate(2-) + H2O | cytosol | - | WP_001302045.1 | -
UDP-N-Acetylglucosamine 4-Epimerase | UDP-N-acetyl-alpha-D-glucosamine(2-) <=> UDP-N-acetyl-D-galactosamine(2-) | cytosol | 5.1.3.7 | BC69_RS04365 or (BC69_RS12635 or BC69_RS04365 or WP_001265443.1) | -
UDP-N-acetylglucosamine acyltransferase | (R)-3-Hydroxytetradecanoyl-[acyl-carrier protein] + UDP-N-acetyl-alpha-D-glucosamine(2-) <=> acyl carrier protein + UDP-3-O-(3-hydroxytetradecanoyl)-N-acetylglucosamine | cytosol | 2.3.1.129 | BC69_RS01365 or WP_000565963.1 | -
UDP-N-acetylglucosamine 1-carboxyvinyltransferase (EC 2.5.1.7) | Phosphoenolpyruvate + UDP-N-acetyl-alpha-D-glucosamine(2-) <=> phosphate + UDP-N-acetyl-3-O-(1-carboxyvinyl)-D-glucosamine | cytosol | 2.5.1.7 | BC69_RS18965 or WP_000357265.1 | -
N-Acetylglucosamine-6-Phosphate Deacetylase | N-acetyl-D-glucosamine 6-phosphate(2-) + H2O => Acetate + D-Glucosamine 6-phosphate | cytosol | 3.5.1.25 | WP_001457703.1 or BC69_RS03935 or WP_000271153.1 | -
Glucosamine-6-Phosphate Deaminase | D-Glucosamine 6-phosphate + H2O => D-Fructose 6-phosphate + Ammonium | cytosol | 3.5.99.6 | WP_001237072.1 or BC69_RS03940 | -
Glutamine-Fructose-6-Phosphate Transaminase | D-Fructose 6-phosphate + L-glutamine => D-Glucosamine 6-phosphate + L-glutamate | cytosol | 2.6.1.16 | 1005436.3.4337.peg | -
Hexosaminidase | N,N-diacetylchitobiose + H2O <=> 2 N-acetyl-D-glucosamine | cytosol | 3.2.1.52 | WP_000529292.1 | -
UDPglucosamine 4-epimerase | UDP-glucosamine <=> UDP-galactosamine | cytosol | - | BC69_RS12635 or BC69_RS04365 or WP_001265443.1 | -
Hexokinase (D-Glucosamine:ATP) | ATP + D-Glucosamine => ADP + D-Glucosamine 6-phosphate + H+ | cytosol | 2.7.1.1, 2.7.1.8 | WP_001208146.1 or BC69_RS13560 | -

Genes: BC69_RS25605, WP_000816471.1, WP_000224714.1, BC69_RS19115, WP_001457703.1, BC69_RS03935, WP_000271153.1, WP_000529292.1, BC69_RS19105, WP_001301938.1, BC69_RS19100, WP_000209030.1, WP_001302045.1, BC69_RS12635, BC69_RS04365, WP_001265443.1, WP_001237072.1, BC69_RS03940, 1005436.3.4337.peg, WP_001208146.1, BC69_RS13560, BC69_RS22465, WP_000006621.1, WP_000866672.1, BC69_RS22460, BC69_RS01365, WP_000565963.1, BC69_RS18965, WP_000357265.1, 1005436.3.4338_5_4.peg

Subsystem: Aminosugar metabolism